poly(glycerol phosphate) wall teichoic acid biosynthesis in Streptococcus parasanguinis ATCC 15912
Subsystem of Generated by homology with MetaCyc database (JunGeng/Microbiota-D3), a genome-scale metabolic model of Streptococcus parasanguinis ATCC 15912. It holds 5 reactions and 5 genes.

- di-trans,octa-cis-undecaprenyl phosphate + UDP-N-acetyl-alpha-D-glucosamine -> N-acetyl-alpha-D-glucosaminyldiphospho-ditrans,octacis-undecaprenol + UMP in the system. undecaprenyl-phosphate N-acetylglucosaminyl 1-phosphate transferase;UDP-N-acetylglucosaminemdashundecaprenyl-phosphate N-acetylglucosaminephosphotransferase (EC 2.7.8.33), encoded by HMPREF0833_RS09645.
- N-acetyl-alpha-D-glucosaminyldiphospho-ditrans,octacis-undecaprenol + UDP-N-acetyl-alpha-D-mannosamine -> ManNAc-GlcNAc-PP-undecaprenol + H+ + UDP in the system. N-acetylglucosaminyldiphosphoundecaprenol N-acetyl-beta-D-mannosaminyltransferase;UDP-N-acetylmannosamine transferase (EC 2.4.1.187), encoded by HMPREF0833_RS06775.
- UDP-N-acetyl-alpha-D-glucosamine <-> UDP-N-acetyl-alpha-D-mannosamine in the system. UDP-N-acetylglucosamine 2-epimerase;UDP-N-acetyl glucosamine 2-epimerase (EC 5.1.3.14), encoded by wecB or wecB.
- D-Ala-DltC + L-1-PHOSPHATIDYL-GLYCEROL -> 1-Phosphatidyl-2-O-D-Ala-Glycerol + ACP in the system. D-alanine carrier protein:PG D-alanyltransferase, encoded by dltD.
- ATP + D-alanine + ACP -> AMP + D-Ala-DltC + diphosphate in the system. D-alanine--[D-alanyl carrier protein] ligase;D-alanine--[D-alanine carrier protein] ligase (EC 6.2.1.54), encoded by dltA.